Organism: Bos taurus
Category: Metabolite Pathway / Metabolic
Propagated by homology from SMP0026630

Reactions among these elements:
1. Dihydroxyacetone phosphate + NADH => Glycerol 3-phosphate + NAD; catalyst: Glycerol-3-phosphate dehydrogenase [NAD(+)], cytoplasmic (GPD1)
2. Docosanoyl-CoA + Glycerol 3-phosphate => Coenzyme A + LysoPA(22:0/0:0); catalyst: Glycerol-3-phosphate acyltransferase (GNPAT)
3. LysoPA(22:0/0:0) + Nonadecanoyl-CoA => Coenzyme A + PA(22:0/19:0); catalyst: 1-Acyl-sn-glycerol-3-phosphate acyltransferase
4. PA(22:0/19:0) + Water => DG(22:0/19:0/0:0) + Phosphate; catalyst: Phosphatidate phosphatase
5. DG(22:0/19:0/0:0) + Decanoyl-CoA => TG(22:0/19:0/10:0) + Coenzyme A; catalyst: Diacylglycerol O-acyltransferase

Proteins:
Glycerol-3-phosphate dehydrogenase [NAD(+)], cytoplasmic (GPD1, Q5EA88)

Metabolites:
Coenzyme A; Decanoyl-CoA; DG(22:0/19:0/0:0); Dihydroxyacetone phosphate; Docosanoyl-CoA; Glycerol 3-phosphate; Hydrogen Ion; LysoPA(22:0/0:0); NAD; NADH; Nonadecanoyl-CoA; PA(22:0/19:0); Phosphate; TG(22:0/19:0/10:0); Water

Description:
A triglyceride (TG, triacylglycerol, TAG, or triacylglyceride) is an ester derived from glycerol and three fatty acids. Triglycerides are the main constituents of body fat in humans and other animals, as well as vegetable fat. They are also present in the blood to enable the bidirectional transference of adipose fat and blood glucose from the liver, and are a major component of human skin oils. (Wikipedia) De novo biosynthesis of triglycerides is also known as the phosphatidic acid pathway, and it is mainly associated with the liver and adipose tissue. All membrane-localized enzymes are coloured dark green in the image. First, dihydroxyacetone phosphate (or glycerone phosphate) from glycolysis is used by the cytosolic enzyme glycerol-3-phosphate dehydrogenase [NAD(+)] to synthesize sn-glycerol 3-phosphate. Second, the mitochondrial outer membrane enzyme glycerol-3-phosphate acyltransferase esterifies an acyl-group to the sn-1 position of sn-glycerol 3-phosphate to form 1-acyl-sn-glycerol 3-phosphate (lysophosphatidic acid or LPA). The next three steps are localized to the endoplasmic reticulum membrane. The enzyme 1-acyl-sn-glycerol-3-phosphate acyltransferase converts LPA into phosphatidic acid (1,2-diacyl-sn-glycerol 3-phosphate) by esterifying an acyl-group to the sn-2 position of the glycerol backbone. Next, magnesium-dependent phosphatidate phosphatase catalyzes the conversion of phosphatidic acid into diacylglycerol. Last, the enzyme diacylglycerol O-acyltransferase synthesizes triacylglycerol from diacylglycerol and a fatty acyl-CoA.

References:
PMID 16305752, PMID 16276094, PMID 11860120, PMID 19393038, PMID 11827942, PMID 12077321

Pathway: De Novo Triacylglycerol Biosynthesis TG(22:0/19:0/10:0) (SMP0158531)